Drug metabolism in Homo sapiens (part 1 of 4)
Subsystem of humanGEM (SysBioChalmers/EnzymeConstrained_humanModels), a genome-scale metabolic model of Homo sapiens. It holds 573 reactions and 62 genes.

1. uptake of 1-OH-midazolam-glucuronide into hepatocytes (1HMDZGLUChc)
   1'-OH-midazolam-glucuronide [extracellular] <-> 1'-OH-midazolam-glucuronide [cytosol]
   Evidence: PMID 17498391

2. 1HMDGLUCitr
   1'-OH-midazolam-glucuronide [endoplasmic reticulum] <-> 1'-OH-midazolam-glucuronide [cytosol]

3. beta oxidation of 3-S-hydroxy-pravastatin-CoA to tatranor-CoA derivative in hepatocytes, mitochondria (3HPVSTETCOAhcm), EC 1.3.99.-, 4.2.1.17, 1.1.1.211, 2.3.1.16
   2 CoA + 2 FAD + 2 H2O + 2 NAD+ + 3'-S-hydroxy-pravastatin-CoA -> 2 acetyl-CoA + 2 FADH2 + 2 H+ + 2 NADH + O2 + 3'-S-hydroxy-pravastatin-tetranor-CoA  (mitochondria)
   Genes: ACADVL or HADHA or HADHB
   Evidence: PMID 1680649

4. 3HPVSTETCOAitm
   3'-S-hydroxy-pravastatin-tetranor-CoA [mitochondria] <-> 3'-S-hydroxy-pravastatin-tetranor-CoA [cytosol]

5. 3HPVSTETCOAitx
   3'-S-hydroxy-pravastatin-tetranor-CoA [peroxisome] <-> 3'-S-hydroxy-pravastatin-tetranor-CoA [cytosol]

6. 3HPVSTEThc
   H2O + 3'-S-hydroxy-pravastatin-tetranor-CoA -> CoA + H+ + 3'-S-hydroxy-pravastatin-tetranor  (cytosol)

7. efflux of 3-S-hydroxy-pravastatin-tetranor into bile (3HPVSTETteb)
   ATP [cytosol] + H2O [cytosol] + 3'-S-hydroxy-pravastatin-tetranor [cytosol] -> ADP [cytosol] + H+ [cytosol] + Pi [cytosol] + 3'-S-hydroxy-pravastatin-tetranor [extracellular]
   Genes: ABCC2 or ABCB11 or ABCG2 or ENSG00000276582
   Evidence: PMID 16714062, 17177112

8. exit of 3-S-hydroxy-pravastatin-tetranor into hepatic vein (3HPVSTETtev)
   3'-S-hydroxy-pravastatin-tetranor [cytosol] <-> 3'-S-hydroxy-pravastatin-tetranor [extracellular]
   Evidence: PMID 1680649, 11192473, 9804052, 16714062, 18563955

9. formation of 3-methoxy-acetaminophen in hepatocytes (3MEACMPhc)
   SAM + 3-hydroxy-acetaminophen -> H+ + SAH + 3-methoxy-acetaminophen  (cytosol)
   Evidence: PMID 6705983, 3936286, 12418493

10. sulphation of 3-methoxy-acetaminophen in hepatocytes (S3MEACMPhc)
   PAPS + SAH + 3-methoxy-acetaminophen -> PAP + SAM + sulphate-conjugate-3-methoxy-acetaminophen  (cytosol)
   Evidence: PMID 1026559, 11215692

11. PAPitr
   PAP [endoplasmic reticulum] <-> PAP [cytosol]

12. efflux of sulphate-conjugate-3-methoxy-acetaminophen into hepatic vein (S3MEACMPtev)
   ATP [cytosol] + H2O [cytosol] + sulphate-conjugate-3-methoxy-acetaminophen [cytosol] -> ADP [cytosol] + H+ [cytosol] + Pi [cytosol] + sulphate-conjugate-3-methoxy-acetaminophen [extracellular]
   Evidence: PMID 1026559, 11215692

13. 3MEACMPitr
   3-methoxy-acetaminophen [cytosol] <-> 3-methoxy-acetaminophen [endoplasmic reticulum]

14. glucuronidation of 3-methoxy-acetaminophen in hepatocytes (GLC3MEACPhr), EC 2.4.1.17
   SAH + UDP-glucuronate + 3-methoxy-acetaminophen -> SAM + UDP + glucuronide-conjugate of 3-methoxy-acetaminophen  (endoplasmic reticulum)
   Genes: UGT1A6 or UGT1A9 or UGT1A1
   Evidence: PMID 1026559, 11215692

15. GLC3MEACPitr
   glucuronide-conjugate of 3-methoxy-acetaminophen [cytosol] <-> glucuronide-conjugate of 3-methoxy-acetaminophen [endoplasmic reticulum]

16. efflux of 3-OH-acetaminophen into hepatic vein (3OHACMPtev)
   ATP [cytosol] + H2O [cytosol] + 3-hydroxy-acetaminophen [cytosol] -> ADP [cytosol] + H+ [cytosol] + Pi [cytosol] + 3-hydroxy-acetaminophen [extracellular]
   Evidence: PMID 1026559, 11215692

17. oxidation of 3-alpha-iso-pravastatin to 5,6-epoxy-3-alpha-iso-pravastatin in hepatocytes (56EPPVShc), EC 1.14.13.-
   H+ + NADPH + O2 + 3-alpha-iso-pravastatin -> H2O + NADP+ + 5,6-epoxy-3-alpha-iso-pravastatin  (endoplasmic reticulum)
   Genes: CYP3A4
   Evidence: PMID 9929499, 1680649, 9804052, 11192474

18. 56EPPVSitr
   5,6-epoxy-3-alpha-iso-pravastatin [endoplasmic reticulum] <-> 5,6-epoxy-3-alpha-iso-pravastatin [cytosol]

19. efflux of 5,6-epoxy-3-alpha-iso-pravastatin into bile (56EPPVSteb)
   ATP [cytosol] + H2O [cytosol] + 5,6-epoxy-3-alpha-iso-pravastatin [cytosol] -> ADP [cytosol] + H+ [cytosol] + Pi [cytosol] + 5,6-epoxy-3-alpha-iso-pravastatin [extracellular]
   Genes: ABCC2 or ABCB11 or ABCG2 or ENSG00000276582
   Evidence: PMID 16714062, 17177112

20. exit of 5,6-epoxy-3-alpha-iso-pravastatin into hepatic vein (56EPPVStev)
   5,6-epoxy-3-alpha-iso-pravastatin [cytosol] <-> 5,6-epoxy-3-alpha-iso-pravastatin [extracellular]
   Evidence: PMID 1680649, 11192473, 9804052, 16714062, 18563955

21. exit of 5-hydroxy-fluvastatin-glucuronide into hepatic vein for excretion in urine (5OHFVSGLUtev)
   5-hydroxy-fluvastatin-glucuronide [cytosol] <-> 5-hydroxy-fluvastatin-glucuronide [extracellular]
   Evidence: PMID 8104114, 11368292

22. conversion of 6-beta-carboxy simvastatin lactone to acid form (6CSMVACIDhep), EC 3.1.1.2
   H2O + 6'-beta-carboxy-simvastatin-lactone form -> H+ + 6'-beta-carboxy-simvastatin-acid form  (cytosol)
   Genes: PON3
   Evidence: PMID 1976071, 9321523

23. efflux of 6-beta-carboxy-simvastatin-acid form into bile (6CSMVACIDteb)
   ATP [cytosol] + H2O [cytosol] + 6'-beta-carboxy-simvastatin-acid form [cytosol] -> ADP [cytosol] + H+ [cytosol] + Pi [cytosol] + 6'-beta-carboxy-simvastatin-acid form [extracellular]
   Evidence: PMID 19482594, 16321621, 15497697

24. uptake of 6-beta-hydroxy-lovastatin by hepatocytes (6HLVSTthep)
   6'-beta-hydroxy-lovastatin lactone form [extracellular] <-> 6'-beta-hydroxy-lovastatin lactone form [cytosol]
   Evidence: PMID 16714062, 19785645

25. conversion of lactone form of 6-beta-hydroxy-lovastatin to acid form (6HLVSTAChep), EC 3.1.1.2
   H2O + 6'-beta-hydroxy-lovastatin lactone form -> H+ + 6'-beta-hydroxy-lovastatin-acid form  (cytosol)
   Genes: PON3
   Evidence: PMID 7905377

26. acid catalyzed rearrangement of 6-beta-hydroxy-lovastatin-acid form (ISOLVSTAChep)
   6'-beta-hydroxy-lovastatin-acid form -> 3'-hydroxy-iso-delta-4',5'-hydroxy acid form of lovastatin  (cytosol)
   Evidence: PMID 7905377

27. release of 3-hydroxy-iso-delta-4,5-hydroxy acid form of lovastatin into bile (ISOLVSTtbc)
   ATP [cytosol] + H2O [cytosol] + 3'-hydroxy-iso-delta-4',5'-hydroxy acid form of lovastatin [cytosol] -> ADP [cytosol] + H+ [cytosol] + Pi [cytosol] + 3'-hydroxy-iso-delta-4',5'-hydroxy acid form of lovastatin [extracellular]
   Genes: ABCB1

28. 6HLVSTACIDitr
   6'-beta-hydroxy-lovastatin-acid form [endoplasmic reticulum] <-> 6'-beta-hydroxy-lovastatin-acid form [cytosol]

29. 6HLVSTitr
   6'-beta-hydroxy-lovastatin lactone form [endoplasmic reticulum] <-> 6'-beta-hydroxy-lovastatin lactone form [cytosol]

30. conversion of 6-beta-hydroxy-methyl simvastatin lactone to acid form (6HMSMVACIDhep), EC 3.1.1.2
   H2O + 6'-beta-hydroxy-methyl-simvastatin-lactone form -> H+ + 6'-beta-hydroxy-methyl-simvastatin-acid form  (cytosol)
   Genes: PON3
   Evidence: PMID 1976071, 9321523

31. efflux of 6-beta-hydroxy-methyl-simvastatin-acid into bile (6HMSMVACIDteb)
   ATP [cytosol] + H2O [cytosol] + 6'-beta-hydroxy-methyl-simvastatin-acid form [cytosol] -> ADP [cytosol] + H+ [cytosol] + Pi [cytosol] + 6'-beta-hydroxy-methyl-simvastatin-acid form [extracellular]
   Evidence: PMID 19482594, 16321621, 15497697

32. uptake of 6-exomethylene-lovastatin by hepatocytes (6MELVSTthep)
   6'-exomethylene-lovastatin lactone form [extracellular] <-> 6'-exomethylene-lovastatin lactone form [cytosol]
   Evidence: PMID 16714062, 19785645

33. conversion of lactone form of 6-exomethylene-lovastatin to acid form (6MELACAChep), EC 3.1.1.2
   H2O + 6'-exomethylene-lovastatin lactone form -> H+ + 6'-exomethylene-lovastatin-acid form  (cytosol)
   Genes: PON3
   Evidence: PMID 9929499, 15772423, 1929403

34. release of 6-exomethylene-lovastatin-acid form into bile (6MELVACtbc)
   ATP [cytosol] + H2O [cytosol] + 6'-exomethylene-lovastatin-acid form [cytosol] -> ADP [cytosol] + H+ [cytosol] + Pi [cytosol] + 6'-exomethylene-lovastatin-acid form [extracellular]
   Genes: ABCB1

35. 6MELVACIDitr
   6'-exomethylene-lovastatin-acid form [endoplasmic reticulum] <-> 6'-exomethylene-lovastatin-acid form [cytosol]

36. 6MELVSTitr
   6'-exomethylene-lovastatin lactone form [endoplasmic reticulum] <-> 6'-exomethylene-lovastatin lactone form [cytosol]

37. exit of 6-hydroxy-fluvastatin-glucuronide into hepatic vein for excretion in urine (6OHFVSGLUtev)
   6-hydroxy-fluvastatin-glucuronide [cytosol] <-> 6-hydroxy-fluvastatin-glucuronide [extracellular]
   Evidence: PMID 8104114, 11368292

38. efflux of 6-hydroxy-fluvastatin into bile for excretion into faeces (6OHFVSteb)
   ATP [cytosol] + H2O [cytosol] + 6-hydroxy-fluvastatin [cytosol] -> ADP [cytosol] + H+ [cytosol] + Pi [cytosol] + 6-hydroxy-fluvastatin [extracellular]
   Evidence: PMID 16046661, 16026004, 11368292

39. oxidation of 3-alpha-iso-pravastatin to 7-hydroxy-3-alpha-iso-pravastatin in hepatocytes (7HPVShc), EC 1.14.13.-
   H+ + NADPH + O2 + 3-alpha-iso-pravastatin -> H2O + NADP+ + 7-hydroxy-3-alpha-iso-pravastatin  (endoplasmic reticulum)
   Genes: CYP3A4
   Evidence: PMID 9929499, 1680649, 9804052, 11192474

40. 7HPVSitr
   7-hydroxy-3-alpha-iso-pravastatin [endoplasmic reticulum] <-> 7-hydroxy-3-alpha-iso-pravastatin [cytosol]

41. efflux of 7-hydroxy-3-alpha-iso-pravastatin into bile (7HPVSteb)
   ATP [cytosol] + H2O [cytosol] + 7-hydroxy-3-alpha-iso-pravastatin [cytosol] -> ADP [cytosol] + H+ [cytosol] + Pi [cytosol] + 7-hydroxy-3-alpha-iso-pravastatin [extracellular]
   Genes: ABCC2 or ABCB11 or ABCG2 or ENSG00000276582
   Evidence: PMID 16714062, 17177112

42. exit of 7-hydroxy-3-alpha-iso-pravastatin into hepatic vein (7HPVStev)
   7-hydroxy-3-alpha-iso-pravastatin [cytosol] <-> 7-hydroxy-3-alpha-iso-pravastatin [extracellular]
   Evidence: PMID 1680649, 11192473, 9804052, 16714062, 18563955

43. uptake of allopurinol by the enterocytes (ALLOP2tu)
   H+ [extracellular] + allopurinol [extracellular] -> H+ [cytosol] + allopurinol [cytosol]
   Genes: SLC28A3
   Evidence: PMID 17655371

44. oxidation of allopurinol to oxypurinol in hepatocytes (ALLOPOXDhep), EC 1.17.3.2, 1.2.3.1
   H2O + O2 + allopurinol -> H2O2 + oxypurinol  (cytosol)
   Genes: AOX1 or XDH
   Evidence: PMID 17655371

45. conjugation of oxypurinol to oxypurinol-1-riboside (OXYP1CONJ)
   oxypurinol + udp-ribose -> H+ + UDP + oxypurinol-1-riboside  (cytosol)
   Evidence: PMID 17655371

46. release of oxypurinol-1-riboside into hepatic vein (OXYPR1tehv)
   oxypurinol-1-riboside [cytosol] <-> oxypurinol-1-riboside [extracellular]
   Evidence: PMID 17655371

47. conjugation of oxypurinol to oxypurinol-7-riboside (OXYP2CONJ)
   oxypurinol + udp-ribose -> H+ + UDP + oxypurinol-7-riboside  (cytosol)
   Evidence: PMID 17655371

48. release of oxypurinol-7-riboside into hepatic vein (OXYPR7tehv)
   oxypurinol-7-riboside [cytosol] <-> oxypurinol-7-riboside [extracellular]
   Evidence: PMID 17655371

49. uptake of oxypurinol by hepatocytes (OXYPthc)
   oxypurinol [extracellular] <-> oxypurinol [cytosol]
   Genes: SLC22A7
   Evidence: PMID 17655371

50. release of oxypurinol into portal blood (OXYPtepv)
   H+ [cytosol] + oxypurinol [cytosol] <-> H+ [extracellular] + oxypurinol [extracellular]
   Evidence: PMID 17655371

51. uptake of allopurinol by the hepatocytes (ALLOPtepvb)
   allopurinol [extracellular] <-> allopurinol [cytosol]
   Genes: SLC22A7
   Evidence: PMID 17655371

52. uptake of allopurinol by the enterocytes (ALLOP1tu)
   Na+ [extracellular] + allopurinol [extracellular] -> Na+ [cytosol] + allopurinol [cytosol]
   Genes: SLC28A2 or SLC28A1 or SLC28A3
   Evidence: PMID 14625347, 17722647

53. efflux of AM1Ac-cyclosporine into hepatic vein (AM1ACCStev)
   AM1Ac (cyclosporine) [cytosol] <-> AM1Ac (cyclosporine) [extracellular]
   Evidence: PMID 1788988, 8361996, 8595701, 3276417

54. efflux of AM1c-glucuronide into bile (AM1CGLCteb)
   ATP [cytosol] + H2O [cytosol] + AM1c-glucuronide (cyclosporine) [cytosol] -> ADP [cytosol] + H+ [cytosol] + Pi [cytosol] + AM1c-glucuronide (cyclosporine) [extracellular]
   Evidence: PMID 8361996, 8595701, 3276417, 1788988

55. release of S-carboxy ibuprofen glucuronide into hepatic vein (CARBIBUP_SGLUthv)
   S-carboxy ibuprofen glucuronide [cytosol] <-> S-carboxy ibuprofen glucuronide [extracellular]
   Evidence: PMID 9515184

56. de-lactonization of cerivastatin-M31 to cerivastatin-M23 in hepatocytes (DELACCRVSM23hc)
   H+ + H2O + SAH + cerivastatin-M31 -> SAM + cerivastatin-M23  (cytosol)
   Evidence: PMID 9172950, 11950779, 15801541

57. efflux of cerivastatin-M23 into bile (CRVSM23teb)
   ATP [cytosol] + H2O [cytosol] + cerivastatin-M23 [cytosol] -> ADP [cytosol] + H+ [cytosol] + Pi [cytosol] + cerivastatin-M23 [extracellular]
   Genes: ABCG2

58. exit of cerivastatin-M23 into hepatic vein (CRVSM23tev)
   cerivastatin-M23 [cytosol] <-> cerivastatin-M23 [extracellular]
   Evidence: PMID 10976657

59. exit of deoxy-fluvastatin-dinor into hepatic vein for excretion in urine (DEOXFVStev)
   deoxy-fluvastatin-dinor [cytosol] <-> deoxy-fluvastatin-dinor [extracellular]
   Evidence: PMID 8104114, 11368292

60. efflux of N-desisopropyl-fluvastatin into bile for excretion into faeces (DESFVSteb)
   ATP [cytosol] + H2O [cytosol] + N-desisopropyl-fluvastatin [cytosol] -> ADP [cytosol] + H+ [cytosol] + Pi [cytosol] + N-desisopropyl-fluvastatin [extracellular]
   Evidence: PMID 16046661, 16026004, 11368292

61. efflux of 31-O-Desmethyl,19-Hydroxy,37, 39-Epoxy-tacrolimus into bile (EPOXTACteb)
   ATP [cytosol] + H2O [cytosol] + 31-O-Desmethyl,19-Hydroxy,37, 39-Epoxy-tacrolimus [cytosol] -> ADP [cytosol] + H+ [cytosol] + Pi [cytosol] + 31-O-Desmethyl,19-Hydroxy,37, 39-Epoxy-tacrolimus [extracellular]
   Evidence: PMID 10348790, 17965516, 12190331, 7534100

62. exit of 31-O-Desmethyl,19-Hydroxy,37, 39-Epoxy-tacrolimus into hepatic vein (EPOXTACtev)
   31-O-Desmethyl,19-Hydroxy,37, 39-Epoxy-tacrolimus [cytosol] -> 31-O-Desmethyl,19-Hydroxy,37, 39-Epoxy-tacrolimus [extracellular]
   Evidence: PMID 10348790, 17965516, 12190331, 7534100

63. exit of des-isopropyl-dihydro-fluvastatin-tetranor-glucuronide into hepatic vein for excretion in urine (FVSTETGLUtev)
   des-isopropyl-dihydro-fluvastatin-tetranor-glucuronide [cytosol] <-> des-isopropyl-dihydro-fluvastatin-tetranor-glucuronide [extracellular]
   Evidence: PMID 8104114, 11368292

64. exit of des-isopropyl-dihydro-fluvastatin-tetranor into hepatic vein for excretion in urine (FVSTETtev)
   des-isopropyl-dihydro-fluvastatin-tetranor [cytosol] <-> des-isopropyl-dihydro-fluvastatin-tetranor [extracellular]
   Evidence: PMID 8104114, 11368292

65. efflux of glucuronide-conjugate of 3-methoxy-acetaminophen into hepatic vein (GLC3MEACPtev)
   ATP [cytosol] + H2O [cytosol] + glucuronide-conjugate of 3-methoxy-acetaminophen [cytosol] -> ADP [cytosol] + H+ [cytosol] + Pi [cytosol] + glucuronide-conjugate of 3-methoxy-acetaminophen [extracellular]
   Evidence: PMID 1026559, 11215692

66. efflux of glucuronide-thiomethyl-acetaminophen conjugate into hepatic vein (GTACMPtev)
   ATP [cytosol] + H2O [cytosol] + glucuronide-thiomethyl-acetaminophen conjugate [cytosol] -> ADP [cytosol] + H+ [cytosol] + Pi [cytosol] + glucuronide-thiomethyl-acetaminophen conjugate [extracellular]
   Evidence: PMID 1026559, 11215692

67. uptake of ibuprofen-R into hepatocytes (IBUP_Rtdhep)
   urate [cytosol] + ibuprofen-R [extracellular] <-> urate [extracellular] + ibuprofen-R [cytosol]
   Evidence: PMID 9918568, 21389119, 10462545, 18309312, 12883891

68. thioesterification of ibuprofen_R in hepatocytes (IBUP_RASCL1hep), EC 6.2.1.3
   ATP + CoA + ibuprofen-R -> AMP + PPi + ibuprofen-CoA-R form  (cytosol)
   Genes: ACSL1
   Evidence: PMID 10725307, 1859831, 8381432, 18988084

69. chiral conversion of R to S form of iburpofen in hepatocytes (IBUP_Rshep), EC 5.1.99.4
   ibuprofen-CoA-R form <-> ibuprofen-CoA-S form  (cytosol)
   Genes: AMACR
   Evidence: PMID 8381432, 19949916

70. hydrolysis of ibuprofen-CoA in hepatocytes (IBUP_SACOT2), EC 3.1.2.2, 3.1.2.27, 3.1.2.-
   H2O + ibuprofen-CoA-S form -> CoA + H+ + ibuprofen-S  (cytosol)
   Genes: ACOT8 or ACOT2 or ACOT11 or ACOT4
   Evidence: PMID 9299485

71. biliary excretion of ibuprofen from hepatocytes (IBUP_Stbc)
   ATP [cytosol] + H2O [cytosol] + ibuprofen-S [cytosol] -> ADP [cytosol] + H+ [cytosol] + Pi [cytosol] + ibuprofen-S [extracellular]
   Evidence: PMID 20032540

72. uptake of ibuprofen-S into hepatocytes (IBUP_Stdhep)
   urate [cytosol] + ibuprofen-S [extracellular] <-> urate [extracellular] + ibuprofen-S [cytosol]
   Evidence: PMID 9918568, 21389119, 10462545, 18309312, 12883891

73. passive diffusion of ibuprofen_S (IBUP_Stdu)
   ibuprofen-S [extracellular] <-> ibuprofen-S [cytosol]
   Evidence: PMID 20726987

74. IBUP Sitr (IBUP_Sitr)
   ibuprofen-S [cytosol] <-> ibuprofen-S [endoplasmic reticulum]

75. glucuronidation of ibuprofen in hepatocytes (IBUPGT_HEP), EC 2.4.1.17
   UDP-glucuronate + ibuprofen-S -> UDP + ibuprofen acyl glucuronide  (endoplasmic reticulum)
   Genes: UGT2B7 or UGT1A9 or UGT1A3
   Evidence: PMID 21862693, 11154740, 10836148, 20926620

76. IBUPGLUCitr
   ibuprofen acyl glucuronide [endoplasmic reticulum] <-> ibuprofen acyl glucuronide [cytosol]

77. uptake of ibuprofen acyl glucuronide into hepatocytes (IBUPGLUCtchep)
   ibuprofen acyl glucuronide [extracellular] <-> ibuprofen acyl glucuronide [cytosol]

78. release of iboprofen acyl glucuronides into the portal blood (IBUPGLUCtpvb)
   ATP [cytosol] + H2O [cytosol] + ibuprofen acyl glucuronide [cytosol] -> ADP [cytosol] + H+ [cytosol] + Pi [cytosol] + ibuprofen acyl glucuronide [extracellular]
   Evidence: PMID 19889793

79. oxidation of S-ibuprofen to 1-hydroxy ibuprofen (IBUP_SCYP1hep), EC 1.14.13.-
   H+ + NADPH + O2 + ibuprofen-S -> H2O + NADP+ + 1-hydroxy S-ibuprofen  (endoplasmic reticulum)
   Genes: CYP2C9
   Evidence: PMID 12296989

80. glucuronidation of 1-hydroxy ibuprofen (1HIBUP_SGLUhep), EC 2.4.1.17
   UDP-glucuronate + 1-hydroxy S-ibuprofen -> UDP + 1-hydroxy S-ibuprofen-glucuronide  (endoplasmic reticulum)
   Genes: UGT2B7 or UGT1A9 or UGT1A3
   Evidence: PMID 9515184

81. 1HIBUPGLUitr
   1-hydroxy S-ibuprofen-glucuronide [endoplasmic reticulum] <-> 1-hydroxy S-ibuprofen-glucuronide [cytosol]

82. release of 1-hydroxy S-ibuprofen-glucuronide into hepatic vein (1HIBUPGLUC_Sthv)
   1-hydroxy S-ibuprofen-glucuronide [cytosol] <-> 1-hydroxy S-ibuprofen-glucuronide [extracellular]
   Evidence: PMID 9515184

83. 1HIBUP Sitr (1HIBUP_Sitr)
   1-hydroxy S-ibuprofen [endoplasmic reticulum] <-> 1-hydroxy S-ibuprofen [cytosol]

84. release of 1-hydroxy-ibuprofen into hepatic vein (1HIBUP_Sthv)
   1-hydroxy S-ibuprofen [cytosol] <-> 1-hydroxy S-ibuprofen [extracellular]
   Evidence: PMID 9515184

85. oxidation of S-ibuprofen to 2-hydroxy-ibuprofen in heaptocytes (IBUP_SCYP2hep), EC 1.14.13.-, 1.14.14.1
   H+ + NADPH + O2 + ibuprofen-S -> H2O + NADP+ + 2-hydroxy-S-ibuprofen  (endoplasmic reticulum)
   Genes: CYP2C9 or CYP2C8 or CYP3A4 or CYP2C19
   Evidence: PMID 9296349, 12296989, 18787056

86. glucuronidation of S-2-hydroxy ibuprofen (2HIBUP_SGLUhep), EC 2.4.1.17
   UDP-glucuronate + 2-hydroxy-S-ibuprofen -> UDP + 2-hydroxy S-ibuprofen-glucuronide  (endoplasmic reticulum)
   Genes: UGT2B7 or UGT1A9 or UGT1A3
   Evidence: PMID 9515184

87. 2HIBUPGLUC Sitr (2HIBUPGLUC_Sitr)
   2-hydroxy S-ibuprofen-glucuronide [endoplasmic reticulum] <-> 2-hydroxy S-ibuprofen-glucuronide [cytosol]

88. release of 2-hydroxy S-ibuprofen-glucuronide into hepatic vein (2HIBUPGLUC_Sthv)
   2-hydroxy S-ibuprofen-glucuronide [cytosol] <-> 2-hydroxy S-ibuprofen-glucuronide [extracellular]
   Evidence: PMID 9515184

89. 2HIBUP Sitr (2HIBUP_Sitr)
   2-hydroxy-S-ibuprofen [endoplasmic reticulum] <-> 2-hydroxy-S-ibuprofen [cytosol]

90. release of S-2-hydroxy-ibuprofen into hepatic vein (2HIBUP_Sthv)
   2-hydroxy-S-ibuprofen [cytosol] <-> 2-hydroxy-S-ibuprofen [extracellular]
   Evidence: PMID 9515184

91. oxidation of S-ibuprofen to 3-hydroxy-ibuprofen in heaptocytes (IBUP_SCYP3hep), EC 1.14.13.-, 1.14.14.1
   H+ + NADPH + O2 + ibuprofen-S -> H2O + NADP+ + 3-hydroxy S-ibuprofen  (endoplasmic reticulum)
   Genes: CYP2C9 or CYP2C8 or CYP3A4 or CYP2C19
   Evidence: PMID 9296349, 18787056

92. glucuronidation of S-3-hydroxy ibuprofen (3HIBUP_SGLUhep), EC 2.4.1.17
   UDP-glucuronate + 3-hydroxy S-ibuprofen -> UDP + 3-hydroxy S-ibuprofen-glucuronide  (endoplasmic reticulum)
   Genes: UGT2B7 or UGT1A9 or UGT1A3
   Evidence: PMID 9515184

93. 3HIBUPGLUC Sitr (3HIBUPGLUC_Sitr)
   3-hydroxy S-ibuprofen-glucuronide [endoplasmic reticulum] <-> 3-hydroxy S-ibuprofen-glucuronide [cytosol]

94. release of 3-hydroxy S-ibuprofen-glucuronide into hepatic vein (3HIBUPGLUC_Sthv)
   3-hydroxy S-ibuprofen-glucuronide [cytosol] <-> 3-hydroxy S-ibuprofen-glucuronide [extracellular]
   Evidence: PMID 9515184

95. 3HIBUP Sitr (3HIBUP_Sitr)
   3-hydroxy S-ibuprofen [endoplasmic reticulum] <-> 3-hydroxy S-ibuprofen [cytosol]

96. release of S-3-hydroxy-ibuprofen into hepatic vein (3HIBUP_Sthv)
   3-hydroxy S-ibuprofen [cytosol] <-> 3-hydroxy S-ibuprofen [extracellular]
   Evidence: PMID 9515184

97. oxidation of S-3-hydroxy ibuprofen to S-carboxy ibuprofen (IBUP_SCYPCARhep), EC 1.14.13.-
   O2 + 3-hydroxy S-ibuprofen -> H+ + H2O + S-carboxy ibuprofen  (cytosol)
   Genes: CYP2C9
   Evidence: PMID 9515184, 12296989, 9296349

98. release of S-carboxy ibuprofen into hepatic vein (CARIBUP_Sthv)
   S-carboxy ibuprofen [cytosol] <-> S-carboxy ibuprofen [extracellular]
   Evidence: PMID 9515184

99. CARIBUP Sitr (CARIBUP_Sitr)
   S-carboxy ibuprofen [cytosol] <-> S-carboxy ibuprofen [endoplasmic reticulum]

100. glucuronidation of S-carboxy ibuprofen (CARIBUP_SGLUhep), EC 2.4.1.17
   UDP-glucuronate + S-carboxy ibuprofen -> UDP + S-carboxy ibuprofen glucuronide  (endoplasmic reticulum)
   Genes: UGT2B7 or UGT1A9 or UGT1A3
   Evidence: PMID 9515184

101. CARIBUPGLU Sitr (CARIBUPGLU_Sitr)
   S-carboxy ibuprofen glucuronide [cytosol] <-> S-carboxy ibuprofen glucuronide [endoplasmic reticulum]

102. taurine conjugation of S-ibuprofen (IBUP_SCONJhep)
   taurine + ibuprofen-CoA-S form -> CoA + H+ + taurine conjugate of S-ibuprofen  (cytosol)

103. release of taurine conjugate of S-ibuprofen into hepatic vein (TAURIBUP_Sthv)
   taurine conjugate of S-ibuprofen [cytosol] <-> taurine conjugate of S-ibuprofen [extracellular]
   Evidence: PMID 9515184

104. passive diffusion of ibuprofen_R (IBUP_Rtdu)
   ibuprofen-R [extracellular] <-> ibuprofen-R [cytosol]
   Evidence: PMID 20726987

105. IBUP Ritr (IBUP_Ritr)
   ibuprofen-R [cytosol] <-> ibuprofen-R [endoplasmic reticulum]

106. oxidation of R-ibuprofen to 2-hydroxy-ibuprofen in heaptocytes (IBUP_RCYP2hep), EC 1.14.13.-, 1.14.14.1
   H+ + NADPH + O2 + ibuprofen-R -> H2O + NADP+ + 2-hydroxy-R-ibuprofen  (endoplasmic reticulum)
   Genes: CYP2C9 or CYP2C8 or CYP3A4 or CYP2C19
   Evidence: PMID 9296349, 18787056

107. 2HIBUP Ritr (2HIBUP_Ritr)
   2-hydroxy-R-ibuprofen [endoplasmic reticulum] <-> 2-hydroxy-R-ibuprofen [cytosol]

108. release of R-2-hydroxy-ibuprofen into hepatic vein (2HIBUP_Rthv)
   2-hydroxy-R-ibuprofen [cytosol] <-> 2-hydroxy-R-ibuprofen [extracellular]
   Evidence: PMID 9515184

109. oxidation of R-ibuprofen to 3-hydroxy-ibuprofen in heaptocytes (IBUP_RCYP3hep), EC 1.14.13.-, 1.14.14.1
   H+ + NADPH + O2 + ibuprofen-R -> H2O + NADP+ + 3-hydroxy R-ibuprofen  (endoplasmic reticulum)
   Genes: CYP2C9 or CYP2C8 or CYP3A4 or CYP2C19
   Evidence: PMID 9296349, 18787056

110. 3HIBUP Ritr (3HIBUP_Ritr)
   3-hydroxy R-ibuprofen [endoplasmic reticulum] <-> 3-hydroxy R-ibuprofen [cytosol]

111. release of R-3-hydroxy-ibuprofen into hepatic vein (3HIBUP_Rthv)
   3-hydroxy R-ibuprofen [cytosol] <-> 3-hydroxy R-ibuprofen [extracellular]
   Evidence: PMID 9515184

112. oxidation of R-3-hydroxy ibuprofen to R-carboxy ibuprofen (IBUP_RCYPCARhep), EC 1.14.13.-
   O2 + 3-hydroxy R-ibuprofen -> H+ + H2O + R-carboxy ibuprofen  (cytosol)
   Genes: CYP2C9
   Evidence: PMID 9515184, 12296989, 9296349

113. release of R-carboxy ibuprofen into hepatic vein (CARIBUP_Rthv)
   R-carboxy ibuprofen [cytosol] <-> R-carboxy ibuprofen [extracellular]
   Evidence: PMID 9515184

114. uptake of Losartan-E3174 into hepatocytes via diffusion (LST4EXPTDhc)
   Losartan-E3174/ losartan-M6 [extracellular] <-> Losartan-E3174/ losartan-M6 [cytosol]
   Evidence: PMID 16029066

115. uptake of Losartan-E3174 into hepatocytes (LST4EXPthc)
   chloride [cytosol] + Losartan-E3174/ losartan-M6 [extracellular] <-> chloride [extracellular] + Losartan-E3174/ losartan-M6 [cytosol]
   Evidence: PMID 12024214

116. LST4EXPitr
   Losartan-E3174/ losartan-M6 [endoplasmic reticulum] <-> Losartan-E3174/ losartan-M6 [cytosol]

117. uptake of Losartan-N2-glucuronide / Losartan-M7 into hepatocytes (LSTNM7thc)
   chloride [cytosol] + Losartan-N2-glucuronide / Losartan-M7 [extracellular] <-> chloride [extracellular] + Losartan-N2-glucuronide / Losartan-M7 [cytosol]
   Evidence: PMID 12024214

118. uptake of Losartan-N2-glucuronide / Losartan-M7 into hepatocytes via diffusion (LSTNM7TDhc)
   Losartan-N2-glucuronide / Losartan-M7 [extracellular] <-> Losartan-N2-glucuronide / Losartan-M7 [cytosol]
   Evidence: PMID 16029066

119. LSTNM7itr
   Losartan-N2-glucuronide / Losartan-M7 [endoplasmic reticulum] <-> Losartan-N2-glucuronide / Losartan-M7 [cytosol]

120. uptake of losartan via antiport into enterocytes (LSTNRATt)
   chloride [cytosol] + Losartan [extracellular] <-> chloride [extracellular] + Losartan [cytosol]
   Evidence: PMID 12024214

121. efflux of losartan by P-gp from the enterocytes into lumen (LSTNtu), EC 3.6.3.44
   ATP [cytosol] + H2O [cytosol] + Losartan [cytosol] -> ADP [cytosol] + H+ [cytosol] + Pi [cytosol] + Losartan [extracellular]
   Genes: ABCB1
   Evidence: PMID 20103563

122. uptake of losartan via diffusion into enterocytes (LSTNtd)
   Losartan [extracellular] <-> Losartan [cytosol]
   Evidence: PMID 10725273, 18824524

123. LSTNitr
   Losartan [cytosol] <-> Losartan [endoplasmic reticulum]

124. oxidation of losartan to active metabolite EXP3174 (M6) in hepatocytes (LST4EXPhr), EC 1.14.13.-
   O2 + Losartan -> H+ + H2O + Losartan-E3174/ losartan-M6  (endoplasmic reticulum)
   Genes: CYP2C9 or CYP3A4
   Evidence: PMID 16029066, 7736913, 1352222, 8529329, 7736926, 11408373

125. glucuronidation of losartan-M6 to losartan-M4 in hepatocytes (LSTNM4hr)
   UDP-glucuronate + Losartan-E3174/ losartan-M6 -> UDP + Losartan-M4 (glucuronide derivative)  (endoplasmic reticulum)
   Evidence: PMID 16029066, 1352222, 18378273

126. LSTNM4itr
   Losartan-M4 (glucuronide derivative) [cytosol] <-> Losartan-M4 (glucuronide derivative) [endoplasmic reticulum]

127. formation of losartan-N1-glucuronide in hepatocytes (LSTN1GLUChr), EC 2.4.1.17
   UDP-glucuronate + Losartan -> UDP + Losartan-N1-glucuronide  (endoplasmic reticulum)
   Genes: UGT1A10
   Evidence: PMID 18378273

128. LSTN1GLUCitr
   Losartan-N1-glucuronide [cytosol] <-> Losartan-N1-glucuronide [endoplasmic reticulum]

129. oxidation of losartan to Losartan-M1 in hepatocytes (LSTNM1hr), EC 1.14.13.-
   H+ + NADPH + O2 + Losartan -> H2O + NADP+ + Losartan-M1  (endoplasmic reticulum)
   Genes: CYP2C9 or CYP3A4
   Evidence: PMID 16029066, 1352222, 18378273

130. LSTNM1itr
   Losartan-M1 [cytosol] <-> Losartan-M1 [endoplasmic reticulum]

131. oxidation of losartan to Losartan-M2 in hepatocytes (LSTNM2hr), EC 1.14.13.-
   H+ + NADPH + O2 + Losartan -> H2O + NADP+ + Losartan-M2  (endoplasmic reticulum)
   Genes: CYP2C9 or CYP3A4
   Evidence: PMID 16029066, 1352222, 18378273

132. LSTNM2itr
   Losartan-M2 [cytosol] <-> Losartan-M2 [endoplasmic reticulum]

133. oxidation of losartan to Losartan-M5 in hepatocytes (LSTNM5hr), EC 1.14.13.-
   H+ + NADPH + O2 + Losartan -> H2O + NADP+ + Losartan-M5  (endoplasmic reticulum)
   Genes: CYP2C9 or CYP3A4
   Evidence: PMID 16029066, 1352222, 18378273

134. LSTNM5itr
   Losartan-M5 [cytosol] <-> Losartan-M5 [endoplasmic reticulum]

135. glucuronidation of losartan to losartan-M7/Losartan-N2-glucuronide in hepatocytes (LSTNM7hr), EC 2.4.1.17
   UDP-glucuronate + Losartan -> UDP + Losartan-N2-glucuronide / Losartan-M7  (endoplasmic reticulum)
   Genes: UGT2B7 or UGT2B17 or UGT1A9 or UGT1A1 or ENSG00000242366 or UGT1A10 or UGT1A3 or UGT1A7 or UGT1A4
   Evidence: PMID 16029066, 1352222, 18378273

136. efflux of Torasemide-M1 into hepatic vein (TMDM1OATt)
   chloride [extracellular] + Torasemide-M1 [cytosol] <-> chloride [cytosol] + Torasemide-M1 [extracellular]
   Evidence: PMID 9474471, 16934049, 10919840

137. efflux of Torasemide-M3 into hepatic vein (TMDM3OATt)
   chloride [extracellular] + Torasemide-M3 [cytosol] <-> chloride [cytosol] + Torasemide-M3 [extracellular]
   Evidence: PMID 9474471, 16934049, 10919840

138. efflux of Torasemide-M5 into hepatic vein (TMDM5OATt)
   chloride [extracellular] + Torasemide-M5 [cytosol] <-> chloride [cytosol] + Torasemide-M5 [extracellular]
   Evidence: PMID 9474471, 16934049, 10919840

139. efflux of Torasemide into hepatic vein (TMDOATtev)
   chloride [extracellular] + Torasemide [cytosol] <-> chloride [cytosol] + Torasemide [extracellular]
   Evidence: PMID 9474471, 16934049, 10919840

140. uptake of torasemide into enterocytes via antiport (TMDOATPtsc)
   HCO3- [cytosol] + Torasemide [extracellular] <-> HCO3- [extracellular] + Torasemide [cytosol]

141. uptake of 2-hydroxy-atorvastatin-acid into hepatocytes (2HATVACIDthc)
   HCO3- [cytosol] + 2-hydroxy-atorvastatin-acid / ortho-hydroxy-atorvastatin acid [extracellular] <-> HCO3- [extracellular] + 2-hydroxy-atorvastatin-acid / ortho-hydroxy-atorvastatin acid [cytosol]
   Genes: SLCO1B1 or SLCO2B1
   Evidence: PMID 21942630

142. conversion of 2-hydroxy-atorvastatin-acid to its lactone form in hepatocytes (2HATVLAChc)
   ATP + 2-hydroxy-atorvastatin-acid / ortho-hydroxy-atorvastatin acid -> AMP + PPi + 2-hydroxy-atorvastatin-lactone / ortho-hydroxy-atorvastatin lactone  (cytosol)
   Evidence: PMID 11038166, 14531725, 11950779

143. conversion of 2-hydroxy-atorvastatin-lactone to its acid form in hepatocytes (2HATVACIDhc), EC 3.1.1.2
   H2O + 2-hydroxy-atorvastatin-lactone / ortho-hydroxy-atorvastatin lactone -> H+ + 2-hydroxy-atorvastatin-acid / ortho-hydroxy-atorvastatin acid  (cytosol)
   Genes: PON3
   Evidence: PMID 11038166, 14531725, 11950779

144. efflux of 2-hydroxy-atorvastatin-acid into bile (2HATVACIDteb)
   ATP [cytosol] + H2O [cytosol] + 2-hydroxy-atorvastatin-acid / ortho-hydroxy-atorvastatin acid [cytosol] -> ADP [cytosol] + H+ [cytosol] + Pi [cytosol] + 2-hydroxy-atorvastatin-acid / ortho-hydroxy-atorvastatin acid [extracellular]
   Genes: ABCC2 or ABCB1
   Evidence: PMID 17470524, 16258024

145. efflux of 2-hydroxy-atorvastatin-acid into portal blood (2HATVACIDtep)
   2-hydroxy-atorvastatin-acid / ortho-hydroxy-atorvastatin acid [cytosol] <-> 2-hydroxy-atorvastatin-acid / ortho-hydroxy-atorvastatin acid [extracellular]
   Evidence: PMID 14531725, 9804052, 12036392, 18720283